One subsystem of SRR9222124.asm1 (Gibbons-Lab/2021_microbiome_course_data), a genome-scale metabolic model of an organism or community that the file does not name: 8 reactions and 5 genes.
The model file names no subsystems; reactions are grouped by the subsystem or pathway that their identifiers have in BiGG, VMH, KEGG or MetaCyc, so a group may be only a fragment of its pathway.

1. Adenosylcobinamide-phosphate synthase, EC 6.3.1.10
   Adenosyl-cobyric acid + 1-Aminopropan-2-ol + ATP → Adenosyl cobinamide + ADP + H+ + Phosphate  (cytosol)
   Genes: k79_66_59 or (k79_66_59 and k79_66_60)

2. Adenosylcobinamide-phosphate synthase, EC 6.3.1.10
   Adenosyl-cobyric acid + D-1-Aminopropan-2-ol O-phosphate + ATP → Adenosyl cobinamide phosphate + ADP + H+ + Phosphate  (cytosol)
   Genes: k79_66_59 or (k79_66_59 and k79_66_60)

3. Hydroxymethylpyrimidine kinase (CTP)
   4-Amino-5-hydroxymethyl-2-methylpyrimidine + CTP → 4-Amino-2-methyl-5-phosphomethylpyrimidine + CDP + H+  (cytosol)
   Genes: k79_44_23

4. Hydroxymethylpyrimidine kinase (UTP)
   4-Amino-5-hydroxymethyl-2-methylpyrimidine + UTP → 4-Amino-2-methyl-5-phosphomethylpyrimidine + H+ + UDP  (cytosol)
   Genes: k79_44_23

5. Hydroxymethylpyrimidine kinase (GTP)
   4-Amino-5-hydroxymethyl-2-methylpyrimidine + GTP → 4-Amino-2-methyl-5-phosphomethylpyrimidine + GDP + H+  (cytosol)
   Genes: k79_44_23

6. 5,10-methylenetetrahydrofolate reductase (FADH2), EC 1.7.99.5
   FADH2 + H+ + 5,10-Methylenetetrahydrofolate → 5-Methyltetrahydrofolate + FAD  (cytosol)

7. Phosphopantothenate-cysteine ligase, EC 6.3.2.5
   D-4'-Phosphopantothenate + CTP + L-Cysteine → N-((R)-4-Phosphopantothenoyl)-L-cysteine + CDP + H+ + Phosphate  (cytosol)
   Genes: k79_65_10

8. Protoporphyrinogen oxidase (anaerobic, FAD)
   3 FAD + Protoporphyrinogen IX → 3 FADH2 + Protoporphyrin  (cytosol)
   Genes: k79_115_34

Subsystem: Vitamins and Cofactor Biosynthesis